One subsystem of KBase model GCF_000144695.1, a genome-scale metabolic model of Acetohalobium arabaticum DSM 5501: 5 reactions and 5 genes.
The model file names no subsystems; reactions are grouped by the subsystem or pathway that their identifiers have in BiGG, VMH, KEGG or MetaCyc, so a group may be only a fragment of its pathway.

reaction | equation | compartment | EC | gene rule | PMID
ATP:D-fructose-1-phosphate 6-phosphotransferase | ATP + D-fructose-1-phosphate <-> ADP + H+ + D-fructose-1,6-bisphosphate | cytosol | 2.7.1.56 | acear_RS01600 and acear_RS02430 | -
D-Fructose 1-phosphate D-glyceraldehyde-3-phosphate-lyase | D-fructose-1-phosphate <-> Glycerone-phosphate + D-Glyceraldehyde | cytosol | 4.1.2.13 | acear_RS11365 | -
D-Mannose 6-phosphate 1,6-phosphomutase | D-mannose-6-phosphate <-> D-Mannose1-phosphate | cytosol | 5.4.2.8 | acear_RS01700 | -
GTP:alpha-D-mannose-1-phosphate guanylyltransferase | GTP + D-Mannose1-phosphate <-> PPi + GDP-mannose | cytosol | 2.7.7.13 | acear_RS01700 | -
GDP:D-mannose-1-phosphate guanylyltransferase | GDP + D-Mannose1-phosphate <-> Phosphate + GDP-mannose | cytosol | 2.7.7.22 | acear_RS10885 | -

Subsystem: Fructose and mannose metabolism